Terpenoid backbone biosynthesis in Aggregatibacter aphrophilus
Subsystem of KBase model GCF_001262035.1, a genome-scale metabolic model of Aggregatibacter aphrophilus. It holds 12 reactions and 9 genes.
The model file names no subsystems; reactions are grouped by the subsystem or pathway that their identifiers have in BiGG, VMH, KEGG or MetaCyc, so a group may be only a fragment of its pathway.

1. dimethyallyl diphosphate:NADP+ oxidoreductase, EC 1.17.1.2
   NADPH + H+ + 1-Hydroxy-2-methyl-2-butenyl 4-diphosphate → H2O + NADP + DMAPP  (cytosol)
   Genes: ADJ80_RS04385

2. Dimethylallyl-diphosphate:isopentenyl-diphosphate, EC 2.5.1.1
   Isopentenyldiphosphate + DMAPP → PPi + H+ + Geranyldiphosphate  (cytosol)
   Genes: ADJ80_RS10725 and ADJ80_RS07830

3. Geranyl-diphosphate:isopentenyl-diphosphate geranyltrans-transferase, EC 2.5.1.10
   Isopentenyldiphosphate + Geranyldiphosphate → PPi + H+ + Farnesyldiphosphate  (cytosol)
   Genes: ADJ80_RS10725 and ADJ80_RS07830

4. trans,trans-Farnesyl-diphosphate:isopentenyl-diphosphate farnesyltranstransferase, EC 2.5.1.29
   Isopentenyldiphosphate + Farnesyldiphosphate → PPi + H+ + Geranylgeranyl diphosphate  (cytosol)
   Genes: ADJ80_RS10725

5. Undecaprenyl diphosphate synthase, EC 2.5.1.31
   8 Isopentenyldiphosphate + Farnesyldiphosphate ⇌ 8 PPi + 8 H+ + Bactoprenyl diphosphate  (cytosol)
   Genes: ADJ80_RS00470

6. 1-Deoxy-D-xylulose-5-phosphate isomeroreductase, EC 1.1.1.267
   NADP + 2-C-methyl-D-erythritol4-phosphate ⇌ NADPH + H+ + 1-deoxy-D-xylulose5-phosphate  (cytosol)
   Genes: ADJ80_RS00475

7. 1-hydroxy-2-methyl-2-(E)-butenyl 4-diphosphate reductase (dmpp), EC 1.17.1.2
   NADH + H+ + 1-Hydroxy-2-methyl-2-butenyl 4-diphosphate → H2O + NAD + DMAPP  (cytosol)
   Genes: ADJ80_RS04385

8. isopentenyl-diphosphate:NAD+ oxidoreductase, EC 1.17.1.2
   NADH + H+ + 1-Hydroxy-2-methyl-2-butenyl 4-diphosphate → H2O + NAD + Isopentenyldiphosphate  (cytosol)
   Genes: ADJ80_RS04385

9. CTP: 2-C-Methyl-D-erythritol 4-phosphate cytidylyltransferase, EC 2.7.7.60
   CTP + 2-C-methyl-D-erythritol4-phosphate ⇌ PPi + 4--cytidine5-diphospho-2-C-methyl-D-erythritol  (cytosol)
   Genes: ADJ80_RS07380 and ADJ80_RS02375

10. ATP:4-(Cytidine 5'-diphospho)-2-C-methyl-D-erythritol 2-phosphotransferase, EC 2.7.1.148
   ATP + 4--cytidine5-diphospho-2-C-methyl-D-erythritol ⇌ ADP + H+ + 2-phospho-4--cytidine5-diphospho-2-C-methyl-D-erythritol  (cytosol)
   Genes: ADJ80_RS06130

11. 2-Phospho-4-(cytidine 5'-diphospho)-2-C-methyl-D-erythritol CMP-lyase (cyclizing), EC 4.6.1.12
   2-phospho-4--cytidine5-diphospho-2-C-methyl-D-erythritol ⇌ CMP + 2-C-methyl-D-erythritol2-4-cyclodiphosphate  (cytosol)
   Genes: ADJ80_RS02380

12. isopentenyl-diphosphate:NAD(P)+ oxidoreductase, EC 1.17.1.2
   NADPH + H+ + 1-Hydroxy-2-methyl-2-butenyl 4-diphosphate → H2O + NADP + Isopentenyldiphosphate  (cytosol)
   Genes: ADJ80_RS04385